# Metabolic pathways - Oncorhynchus clarkii lewisi (westslope cutthroat trout) (part 4 of 13)
KEGG pathway ocla01100
Organism: Oncorhynchus clarkii lewisi (westslope cutthroat trout) (Eukaryotes > Animals > Fishes > other Teleostei)
Projected from a reference pathway through KEGG orthologs, so not all of it need apply to this organism.

Pyrimidine ribonucleotide biosynthesis, UMP => UDP/UTP,CDP/CTP (module M00052, complete in this genome)
2. UDP <=> UTP. ATP + UDP <=> ADP + UTP (R00156, EC 2.7.4.6). Catalysed by nucleoside-diphosphate kinase: 139364614, 139367933, 139369897, nme2a, 139402745, nme6, nme7, nme4, nme3, 139421116; adenylate/nucleoside-diphosphate kinase: ak9.
3. UTP <=> CTP. ATP + UTP + Ammonia <=> ADP + Orthophosphate + CTP (R00571, EC 6.3.4.2). Catalysed by CTP synthase: 139373581, 139391850, ctps1b (139395153). Alternatively: ATP + UTP + L-Glutamine + H2O <=> ADP + Orthophosphate + CTP + L-Glutamate (R00573, EC 6.3.4.2). Catalysed by CTP synthase: 139373581, 139391850, ctps1b.
4. CTP <=> CDP. ATP + CDP <=> ADP + CTP (R00570, EC 2.7.4.6). Catalysed by nucleoside-diphosphate kinase: 139364614, 139367933, 139369897, nme2a, 139402745, nme6, nme7, nme4, nme3, 139421116; adenylate/nucleoside-diphosphate kinase: ak9.

C1-unit interconversion, eukaryotes (module M00141, complete in this genome)
1. Tetrahydrofolate <=> 5,10-Methylenetetrahydrofolate. 5,10-Methylenetetrahydrofolate + Glycine + H2O <=> Tetrahydrofolate + L-Serine (R00945, EC 2.1.2.1). Catalysed by glycine hydroxymethyltransferase: 139365271, shmt2 (139371423), 139421677.
2. 5,10-Methylenetetrahydrofolate <=> 5,10-Methenyltetrahydrofolate. 5,10-Methylenetetrahydrofolate + NADP+ <=> 5,10-Methenyltetrahydrofolate + NADPH (R01220, EC 1.5.1.5). Catalysed by methylenetetrahydrofolate dehydrogenase (NADP+) / methenyltetrahydrofolate cyclohydrolase / formyltetrahydrofolate synthetase: mthfd1b (139375277), 139406941. Alternatively: 5,10-Methylenetetrahydrofolate + NAD+ <=> 5,10-Methenyltetrahydrofolate + NADH (R01218, EC 1.5.1.15). Catalysed by methylenetetrahydrofolate dehydrogenase(NAD+) / 5,10-methenyltetrahydrofolate cyclohydrolase: 139389807, mthfd2 (139390123), 139410957.
3. 5,10-Methenyltetrahydrofolate <=> 10-Formyltetrahydrofolate. 5,10-Methenyltetrahydrofolate + H2O <=> 10-Formyltetrahydrofolate + H+ (R01655, EC 3.5.4.9). Catalysed by methylenetetrahydrofolate dehydrogenase (NADP+) / methenyltetrahydrofolate cyclohydrolase / formyltetrahydrofolate synthetase: mthfd1b, 139406941; methylenetetrahydrofolate dehydrogenase(NAD+) / 5,10-methenyltetrahydrofolate cyclohydrolase: 139389807, mthfd2, 139410957.
4. 10-Formyltetrahydrofolate <=> Tetrahydrofolate. Tetrahydrofolate + Formate + ATP <=> ADP + Orthophosphate + 10-Formyltetrahydrofolate (R00943, EC 6.3.4.3). Catalysed by methylenetetrahydrofolate dehydrogenase (NADP+) / methenyltetrahydrofolate cyclohydrolase / formyltetrahydrofolate synthetase: mthfd1b, 139406941; monofunctional C1-tetrahydrofolate synthase, mitochondrial: mthfd1l (139407242).

Catecholamine biosynthesis, tyrosine => dopamine => noradrenaline => adrenaline (module M00042, complete in this genome)
1. L-Tyrosine <=> 3,4-Dihydroxy-L-phenylalanine. L-Tyrosine + Oxygen <=> 3,4-Dihydroxy-L-phenylalanine + H2O (R00731, EC 1.14.18.1). Catalysed by tyrosinase: 139373505, tyr (139382432). Alternatively: Tetrahydrobiopterin + L-Tyrosine + Oxygen <=> 3,4-Dihydroxy-L-phenylalanine + Dihydrobiopterin + H2O (R01815, EC 1.14.16.2). Catalysed by tyrosine 3-monooxygenase: 139378549, th (139381173).
2. 3,4-Dihydroxy-L-phenylalanine <=> Dopamine. 3,4-Dihydroxy-L-phenylalanine <=> Dopamine + CO2 (R02080, EC 4.1.1.28). Catalysed by aromatic-L-amino-acid/L-tryptophan decarboxylase: 139405835, 139424451.
3. Dopamine <=> L-Noradrenaline. Dopamine + 2 Ascorbate + Oxygen <=> L-Noradrenaline + 2 Monodehydroascorbate + H2O (R02535, EC 1.14.17.1). Catalysed by dopamine beta-monooxygenase: dbh (139421872).
4. L-Noradrenaline <=> L-Adrenaline. S-Adenosyl-L-methionine + L-Noradrenaline <=> S-Adenosyl-L-homocysteine + L-Adrenaline (R02533, EC 2.1.1.28). Catalysed by phenylethanolamine N-methyltransferase: pnmt (139367523).

Coenzyme A biosynthesis, pantothenate => CoA (module M00120, complete in this genome)
1. Pantothenate <=> D-4'-Phosphopantothenate. ATP + Pantothenate <=> ADP + D-4'-Phosphopantothenate (R03018, EC 2.7.1.33). Catalysed by type II pantothenate kinase: pank1a (139367901), 139367982, 139376566, 139377003, 139383329, pank2 (139383456).
2. D-4'-Phosphopantothenate <=> (R)-4'-Phosphopantothenoyl-L-cysteine. ATP + D-4'-Phosphopantothenate + L-Cysteine <=> AMP + Diphosphate + (R)-4'-Phosphopantothenoyl-L-cysteine (R04230, EC 6.3.2.51). Catalysed by phosphopantothenate---cysteine ligase (ATP): ppcs (139414239).
3. (R)-4'-Phosphopantothenoyl-L-cysteine <=> Pantetheine 4'-phosphate. (R)-4'-Phosphopantothenoyl-L-cysteine <=> Pantetheine 4'-phosphate + CO2 (R03269, EC 4.1.1.36). Catalysed by phosphopantothenoylcysteine decarboxylase: ppcdc (139406287).
4. Pantetheine 4'-phosphate <=> Dephospho-CoA. ATP + Pantetheine 4'-phosphate <=> Diphosphate + Dephospho-CoA (R03035, EC 2.7.7.3). Catalysed by phosphopantetheine adenylyltransferase / dephospho-CoA kinase: coasy (139368226).
5. Dephospho-CoA <=> CoA. ATP + Dephospho-CoA <=> ADP + CoA (R00130, EC 2.7.1.24). Catalysed by dephospho-CoA kinase: dcakd (139368230); phosphopantetheine adenylyltransferase / dephospho-CoA kinase: coasy.

Sphingosine biosynthesis (module M00099, complete in this genome)
1. Palmitoyl-CoA <=> 3-Dehydrosphinganine. Palmitoyl-CoA + L-Serine <=> 3-Dehydrosphinganine + CoA + CO2 (R01281, EC 2.3.1.50). Catalysed by serine palmitoyltransferase: 139367823, sptlc2a (139374951), 139396435, 139396788, 139407384, sptlc1 (139408297), sptlc2b (139415256).
2. 3-Dehydrosphinganine <=> Sphinganine. Sphinganine + NADP+ <=> 3-Dehydrosphinganine + NADPH + H+ (R02978, EC 1.1.1.102). Catalysed by 3-dehydrosphinganine reductase: 139387351.
3. Sphinganine <=> Dihydroceramide. Acyl-CoA + Sphinganine <=> CoA + Dihydroceramide (R06517, EC 2.3.1.291, 2.3.1.297, 2.3.1.298, 2.3.1.299). Catalysed by sphingoid base N-stearoyltransferase: 139373816, 139409099; sphingoid base N-palmitoyltransferase: 139368843, 139371442, cers6 (139380270), 139406019, cers5 (139413883); very-long-chain ceramide synthase: 139373317, 139387586, 139388423, cers2a (139392278), cers4a (139410130), 139421146; very-long-chain ceramide synthase / ultra-long-chain ceramide synthase: 139384739, 139399941, 139412260.
4. Dihydroceramide <=> N-Acylsphingosine. Dihydroceramide + 2 Ferrocytochrome b5 + Oxygen + 2 H+ <=> N-Acylsphingosine + 2 Ferricytochrome b5 + 2 H2O (R06519, EC 1.14.19.17). Catalysed by sphingolipid 4-desaturase/C4-monooxygenase: degs2 (139375412), 139382054, 139411308, 139419446.
5. N-Acylsphingosine <=> Sphingosine. N-Acylsphingosine + H2O <=> Fatty acid + Sphingosine (R01494, EC 3.5.1.23). Catalysed by alkaline ceramidase: 139378995, acer1 (139410172), 139418763; acid ceramidase: 139374886, 139418849; neutral ceramidase: asah2 (139376579).

N-glycan precursor trimming (module M00073, complete in this genome)
1. (Glc)3 (GlcNAc)2 (Man)9 (Asn)1 <=> (Glc)2 (GlcNAc)2 (Man)9 (Asn)1. H2O + G00009 <=> beta-D-Glucose + G00171 (R05979, EC 3.2.1.106). Catalysed by mannosyl-oligosaccharide glucosidase: 139374156, 139418802.
2. (Glc)2 (GlcNAc)2 (Man)9 (Asn)1 <=> (Glc)1 (GlcNAc)2 (Man)9 (Asn)1. H2O + G00171 <=> D-Glucose + G00010 (R05980, EC 3.2.1.207). Catalysed by mannosyl-oligosaccharide alpha-1,3-glucosidase: 139366460, 139388742, 139391211.
3. (Glc)1 (GlcNAc)2 (Man)9 (Asn)1 <=> (GlcNAc)2 (Man)9 (Asn)1. H2O + G00010 <=> D-Glucose + G00011 (R05981, EC 3.2.1.207). Catalysed by mannosyl-oligosaccharide alpha-1,3-glucosidase: 139366460, 139388742, 139391211.
4. (GlcNAc)2 (Man)9 (Asn)1 <=> (GlcNAc)2 (Man)8 (Asn)1. H2O + G00011 <=> D-Mannose + G10694 (R06722, EC 3.2.1.209). Catalysed by endoplasmic reticulum Man9GlcNAc2 1,2-alpha-mannosidase: 139388118, 139389877, man1b1b (139410778).
5. (GlcNAc)2 (Man)8 (Asn)1 <=> (GlcNAc)2 (Man)5 (Asn)1. G10694 + 3 H2O <=> G00012 + 3 D-Mannose (R12479, EC 3.2.1.113). Catalysed by mannosyl-oligosaccharide alpha-1,2-mannosidase: 139366426, 139380713, 139391830, 139393465, 139403093, 139407098, 139415103.

Keratan sulfate degradation (module M00079, complete in this genome)
1. Keratan sulfate <=> (Gal)2 (GlcNAc)2 (S)3. Reaction R07805. No gene is listed for this step.
2. (Gal)2 (GlcNAc)2 (S)3 <=> (Gal)2 (GlcNAc)2 (S)2. G01945 + H2O <=> G01977 + Sulfate (R07806, EC 3.1.6.4). Catalysed by N-acetylgalactosamine-6-sulfatase: galns (139411387).
3. (Gal)2 (GlcNAc)2 (S)2 <=> (Gal)1 (GlcNAc)2 (S)2. G01977 + H2O <=> G13073 + D-Galactose (R07807, EC 3.2.1.23). Catalysed by beta-galactosidase: glb1 (139418841).
4. (Gal)1 (GlcNAc)2 (S)2 <=> (Gal)1 (GlcNAc)2 (S)1. G13073 + H2O <=> G13074 + Sulfate (R07808, EC 3.1.6.14). Catalysed by N-acetylglucosamine-6-sulfatase: gnsa, gnsb.
5. (Gal)1 (GlcNAc)2 (S)1 <=> (Gal)1 (GlcNAc)1 (S)1. G13074 + H2O <=> G01391 + N-Acetyl-D-glucosamine (R07809, EC 3.2.1.52). Catalysed by hexosaminidase: hexb (139388684), 139409879.
Alternative to steps 4-5: (Gal)1 (GlcNAc)2 (S)2 <=> (Gal)1 (GlcNAc)1 (S)1. G13073 + H2O <=> G01391 + N-Acetyl-D-glucosamine 6-sulfate (R07810, EC 3.2.1.52). Catalysed by hexosaminidase: hexb, 139409879.

Guanine ribonucleotide degradation, GMP => Urate (module M00959, complete in this genome)
1. GMP <=> Guanosine. GMP + H2O <=> Guanosine + Orthophosphate (R01227, EC 3.1.3.5). Catalysed by 5'-nucleotidase: nt5m, 139370299, 139374501, 139381518, 139383840, 139388668, 139389528, 139398297, 139398607, 139407366, 139407367, 139408705, nt5c2a, 139415435, 139424524; 5'-nucleotidase: 139374331, 139407024, 139415032.
2. Guanosine <=> Guanine. Guanosine + Orthophosphate <=> Guanine + alpha-D-Ribose 1-phosphate (R02147, EC 2.4.2.1). Catalysed by purine-nucleoside phosphorylase: pnp4b, 139370937, 139378868, 139381987, 139384866, 139387487, pnp6, 139415971; purine-nucleoside/S-methyl-5'-thioadenosine phosphorylase / adenosine deaminase: lacc1, 139402396.
3. Guanine <=> Xanthine. Guanine + H2O <=> Xanthine + Ammonia (R01676, EC 3.5.4.3). Catalysed by guanine deaminase: 139389278, 139410724.
4. Xanthine <=> Urate. Reaction R02103 (xdh), as in step 7 of module M00958. Alternatively: Reaction R02107 (xdh), as in step 7 of module M00958.

Thyroid hormone biosynthesis, tyrosine => triiodothyronine/thyroxine (module M00043, complete in this genome)
1. L-Tyrosine <=> 3-Iodo-L-tyrosine. Hydroiodic acid + 3-Iodo-L-tyrosine <=> Iodine + L-Tyrosine (R03539, EC 1.11.1.8). Catalysed by thyroid peroxidase: tpo (139383708), epx (139407472).
2. 3-Iodo-L-tyrosine <=> 3,5-Diiodo-L-tyrosine. Hydroiodic acid + 3,5-Diiodo-L-tyrosine <=> 3-Iodo-L-tyrosine + Iodine (R03973, EC 1.11.1.8). Catalysed by thyroid peroxidase: tpo, epx.
3. 3,5-Diiodo-L-tyrosine <=> Triiodothyronine. 3-Iodo-L-tyrosine + 3,5-Diiodo-L-tyrosine + Hydrogen peroxide <=> Triiodothyronine + Dehydroalanine + 2 H2O (R03953, EC 1.11.1.8). Catalysed by thyroid peroxidase: tpo, epx.
4. From the product of step 2: 3,5-Diiodo-L-tyrosine <=> Thyroxine. 2 3,5-Diiodo-L-tyrosine + Hydrogen peroxide <=> Thyroxine + Dehydroalanine + 2 H2O (R03208, EC 1.11.1.8). Catalysed by thyroid peroxidase: tpo, epx.

Methionine degradation (module M00035, complete in this genome)
1. L-Methionine <=> S-Adenosyl-L-methionine. Reaction R00177 (139368095, 139381977, 139388748, 139390255, 139408717, 139410940, 139413331, mat2b, mat2al), as in step 1 of module M00034.
2. S-Adenosyl-L-methionine <=> S-Adenosyl-L-homocysteine. S-Adenosyl-L-methionine + DNA cytosine <=> S-Adenosyl-L-homocysteine + 5-Methylcytosine in DNA (R04858, EC 2.1.1.37). Catalysed by DNA (cytosine-5)-methyltransferase 1: 139364773, 139421280; DNA (cytosine-5)-methyltransferase 3: 139374988, 139383302, 139414864.
3. S-Adenosyl-L-homocysteine <=> L-Homocysteine. S-Adenosyl-L-homocysteine + H2O <=> Adenosine + L-Homocysteine (R00192, EC 3.13.2.1). Catalysed by adenosylhomocysteinase: 139368988, ahcy (139369383), 139371109, 139373249, 139378719, 139392512, 139413184, 139413511, 139416113, 139416935.
4. L-Serine + L-Homocysteine <=> L-Cystathionine. L-Serine + L-Homocysteine <=> L-Cystathionine + H2O (R01290, EC 4.2.1.22). Catalysed by cystathionine beta-synthase: 139372927, 139380670, 139402704, 139404322, 139405478.

Adenine ribonucleotide biosynthesis, IMP => ADP,ATP (module M00049, complete in this genome)
1. IMP <=> N6-(1,2-Dicarboxyethyl)-AMP. GTP + IMP + L-Aspartate <=> GDP + Orthophosphate + N6-(1,2-Dicarboxyethyl)-AMP (R01135, EC 6.3.4.4). Catalysed by adenylosuccinate synthase: 139375264, adss2 (139376830), 139381346, 139383377, 139388688, 139407183, 139415182, 139418528.
2. N6-(1,2-Dicarboxyethyl)-AMP <=> AMP. N6-(1,2-Dicarboxyethyl)-AMP <=> Fumarate + AMP (R01083, EC 4.3.2.2). Catalysed by adenylosuccinate lyase: 139364563, 139421050.
3. AMP => ADP. ATP + AMP <=> 2 ADP (R00127, EC 2.7.4.3). Catalysed by adenylate kinase: 139372601, ak7b (139375020), 139376509, ak5 (139377209), 139387771, 139392313, 139406798, 139408646, ak4 (139409473), ak8 (139411250), 139415500; adenylate kinase: ak6 (139389376); adenylate/nucleoside-diphosphate kinase: ak9. Alternatively: Nucleoside triphosphate + AMP <=> NDP + ADP (R00333, EC 2.7.4.10). Catalysed by nucleoside-triphosphate--adenylate kinase: 139408914, ak3 (139422727).
4. ADP <=> ATP. ATP + NDP <=> ADP + Nucleoside triphosphate (R00331, EC 2.7.4.6). Catalysed by nucleoside-diphosphate kinase: 139364614, 139367933, 139369897, nme2a, 139402745, nme6, nme7, nme4, nme3, 139421116; adenylate/nucleoside-diphosphate kinase: ak9.

Inositol phosphate metabolism, PI=> PIP2 => Ins(1,4,5)P3 => Ins(1,3,4,5)P4 (module M00130, complete in this genome)
1. 1-Phosphatidyl-D-myo-inositol <=> 1-Phosphatidyl-1D-myo-inositol 4-phosphate. ATP + 1-Phosphatidyl-D-myo-inositol <=> ADP + 1-Phosphatidyl-1D-myo-inositol 4-phosphate (R03361, EC 2.7.1.67). Catalysed by phosphatidylinositol 4-kinase A: 139408824, 139422834; phosphatidylinositol 4-kinase type 2: 139376900, 139381880, 139394142, pi4k2b (139394222), 139394556, 139402219, 139419349, 139423673; phosphatidylinositol 4-kinase B: 139373495, 139392125, 139404837, 139404845, 139420214.
2. 1-Phosphatidyl-1D-myo-inositol 4-phosphate <=> 1-Phosphatidyl-D-myo-inositol 4,5-bisphosphate. ATP + 1-Phosphatidyl-1D-myo-inositol 4-phosphate <=> ADP + 1-Phosphatidyl-D-myo-inositol 4,5-bisphosphate (R03469, EC 2.7.1.68). Catalysed by 1-phosphatidylinositol-4-phosphate 5-kinase: 139373297, 139376279, 139380279, 139386688, 139387986, 139388163, 139389317, pip5k1ba (139408605), 139409135, 139411015, 139420777; phosphatidylinositol-4-phosphate 5-kinase-like protein 1: 139388453, 139390251, 139408403, 139410792.
3. 1-Phosphatidyl-D-myo-inositol 4,5-bisphosphate <=> D-myo-Inositol 1,4,5-trisphosphate. 1-Phosphatidyl-D-myo-inositol 4,5-bisphosphate + H2O <=> D-myo-Inositol 1,4,5-trisphosphate + 1,2-Diacyl-sn-glycerol (R03435, EC 3.1.4.11). Catalysed by phosphatidylinositol phospholipase C, gamma-1: plcg1 (139367364), 139398197, 139398613, 139409434; phosphatidylinositol phospholipase C, delta: 139364631, plcd1a (139366863), plcd3b (139368244), plcd4b (139380374), 139387509, 139396676, 139414164, 139420113, 139421127; phosphatidylinositol phospholipase C, beta: 139374245, 139378789, 139383571, 139383852, 139399621, 139407292, 139407293, 139415358, 139415359, 139415807; phosphatidylinositol phospholipase C, gamma-2: plcg2 (139391117); phosphatidylinositol phospholipase C, epsilon: plce1 (139367988), 139377121, 139381258, 139413086; phosphatidylinositol phospholipase C, zeta: 139383167; phosphatidylinositol phospholipase C, eta: 139368328, plch1 (139383003), 139386056, plch2b (139413310), 139417619.
4. D-myo-Inositol 1,4,5-trisphosphate <=> 1D-myo-Inositol 1,3,4,5-tetrakisphosphate. ATP + D-myo-Inositol 1,4,5-trisphosphate <=> ADP + 1D-myo-Inositol 1,3,4,5-tetrakisphosphate (R03433, EC 2.7.1.127). Catalysed by 1D-myo-inositol-triphosphate 3-kinase: itpka (139375340), 139382897, 139383450, 139386156, itpkb (139407146), 139415157, 139418396, 139421959.

Inositol phosphate metabolism, Ins(1,3,4,5)P4 => Ins(1,3,4)P3 => myo-inositol (module M00131, complete in this genome)
1. 1D-myo-Inositol 1,3,4,5-tetrakisphosphate <=> 1D-myo-Inositol 1,3,4-trisphosphate. 1D-myo-Inositol 1,3,4,5-tetrakisphosphate + H2O <=> 1D-myo-Inositol 1,3,4-trisphosphate + Orthophosphate (R03430, EC 3.1.3.56). Catalysed by inositol polyphosphate 5-phosphatase INPP5A: inpp5a (139381922), 139389457, 139410210, 139410914; inositol polyphosphate 5-phosphatase INPP5J/K: 139382266, 139385922, 139388035, inpp5kb (139388271), 139389969, 139408718, 139410954.
2. 1D-myo-Inositol 1,3,4-trisphosphate <=> D-myo-Inositol 3,4-bisphosphate. 1D-myo-Inositol 1,3,4-trisphosphate + H2O <=> D-myo-Inositol 3,4-bisphosphate + Orthophosphate (R03427, EC 3.1.3.57). Catalysed by inositol polyphosphate 1-phosphatase: 139370954.
3. D-myo-Inositol 3,4-bisphosphate <=> 1D-myo-Inositol 3-phosphate. D-myo-Inositol 3,4-bisphosphate + H2O <=> 1D-myo-Inositol 3-phosphate + Orthophosphate (R04372, EC 3.1.3.66). Catalysed by inositol polyphosphate-4-phosphatase: 139373075, 139374697, 139380593, 139399577, 139412922, 139415789, 139419032.
4. 1D-myo-Inositol 3-phosphate <=> myo-Inositol. 1D-myo-Inositol 3-phosphate + H2O <=> myo-Inositol + Orthophosphate (R01187, EC 3.1.3.25). Catalysed by myo-inositol-1(or 4)-monophosphatase: 139367034, impa1 (139377220), 139420496.

Glycosaminoglycan biosynthesis, linkage tetrasaccharide (module M00057, complete in this genome)
1. [Protein]-L-serine <=> (Xyl)1 (Ser)1. UDP-D-xylose + [Protein]-L-serine <=> UDP + G00154 (R05925, EC 2.4.2.26). Catalysed by protein xylosyltransferase: xylt2 (139364943), 139369581, 139405224, 139421429, 139422568, 139424122, 139424509.
2. (Xyl)1 (Ser)1 <=> (Gal)1 (Xyl)1 (Ser)1. UDP-D-galactose + G00154 <=> UDP + G00155 (R05926, EC 2.4.1.133). Catalysed by xylosylprotein 4-beta-galactosyltransferase: 139366549, 139391149.
3. (Gal)1 (Xyl)1 (Ser)1 <=> (Gal)2 (Xyl)1 (Ser)1. UDP-D-galactose + G00155 <=> UDP + G00156 (R05927, EC 2.4.1.134). Catalysed by galactosylxylosylprotein 3-beta-galactosyltransferase: 139369926, 139414204.
4. (Gal)2 (Xyl)1 (Ser)1 <=> (Gal)2 (GlcA)1 (Xyl)1 (Ser)1. UDP-D-glucuronate + G00156 <=> UDP + G00157 (R05928, EC 2.4.1.135). Catalysed by galactosylgalactosylxylosylprotein 3-beta-glucuronosyltransferase 3: b3gat3 (139415839).

Melatonin biosynthesis, animals, tryptophan => serotonin => melatonin (module M00037, complete in this genome)
1. L-Tryptophan <=> 5-Hydroxy-L-tryptophan. Tetrahydrobiopterin + L-Tryptophan + Oxygen <=> 5-Hydroxy-L-tryptophan + Dihydrobiopterin + H2O (R01814, EC 1.14.16.4). Catalysed by tryptophan 5-monooxygenase: tph2 (139382835), 139384939, tph1a (139407534), 139412207.
2. 5-Hydroxy-L-tryptophan <=> Serotonin. 5-Hydroxy-L-tryptophan <=> Serotonin + CO2 (R02701, EC 4.1.1.28). Catalysed by aromatic-L-amino-acid/L-tryptophan decarboxylase: 139405835, 139424451.
3. Serotonin <=> N-Acetylserotonin. Acetyl-CoA + Serotonin <=> CoA + N-Acetylserotonin (R02911, EC 2.3.1.87). Catalysed by arylalkylamine N-acetyltransferase: 139421242, 139422279, 139423955, 139423997, aanat1 (139424657).
4. N-Acetylserotonin <=> Melatonin. S-Adenosyl-L-methionine + N-Acetylserotonin <=> S-Adenosyl-L-homocysteine + Melatonin (R03130, EC 2.1.1.4). Catalysed by acetylserotonin O-methyltransferase: asmt2 (139383383), 139406087.

Histidine degradation, histidine => N-formiminoglutamate => glutamate (module M00045, complete in this genome)
1. L-Histidine <=> Urocanate. L-Histidine <=> Urocanate + Ammonia (R01168, EC 4.3.1.3). Catalysed by histidine ammonia-lyase: hal (139375866), 139392999.
2. Urocanate <=> 4-Imidazolone-5-propanoate. 4-Imidazolone-5-propanoate <=> Urocanate + H2O (R02914, EC 4.2.1.49). Catalysed by urocanate hydratase: uroc1 (139413552).
3. 4-Imidazolone-5-propanoate <=> N-Formimino-L-glutamate. 4-Imidazolone-5-propanoate + H2O <=> N-Formimino-L-glutamate (R02288, EC 3.5.2.7). Catalysed by imidazolonepropionase: amdhd1 (139378540).
4. N-Formimino-L-glutamate <=> N-Formyl-L-glutamate. Reaction R02286. No gene is listed for this step.
5. N-Formyl-L-glutamate <=> L-Glutamate. Reaction R00525. No gene is listed for this step.
Alternative to steps 4-5: N-Formimino-L-glutamate <=> L-Glutamate. 5-Formiminotetrahydrofolate + L-Glutamate <=> Tetrahydrofolate + N-Formimino-L-glutamate (R02287, EC 2.1.2.5). Catalysed by glutamate formiminotransferase / formiminotetrahydrofolate cyclodeaminase: 139373244, 139413066.

Glycine cleavage system (module M00621, complete in this genome)
1. Glycine + Lipoylprotein <=> [Protein]-S8-aminomethyldihydrolipoyllysine + CO2 (R03425, EC 1.4.4.2). Catalysed by glycine cleavage system P protein (glycine dehydrogenase): 139389574, 139410762.
2. [Protein]-S8-aminomethyldihydrolipoyllysine + Tetrahydrofolate <=> Dihydrolipoylprotein + 5,10-Methylenetetrahydrofolate + Ammonia (R04125, EC 2.1.2.10). Catalysed by glycine cleavage system T protein (aminomethyltransferase): amt (139368725).
3. Dihydrolipoylprotein <=> Lipoylprotein. Dihydrolipoylprotein + NAD+ <=> Lipoylprotein + NADH + H+ (R03815, EC 1.8.1.4). Catalysed by dihydrolipoyl dehydrogenase: 139369694, 139406459.
4. From the substrate of step 2: Glycine + Tetrahydrofolate <=> Ammonia + 5,10-Methylenetetrahydrofolate. Glycine + Tetrahydrofolate + NAD+ <=> 5,10-Methylenetetrahydrofolate + Ammonia + CO2 + NADH + H+ (R01221, EC 1.4.1.27). Catalysed by glycine cleavage system P protein (glycine dehydrogenase): 139389574, 139410762; dihydrolipoyl dehydrogenase: 139369694, 139406459; glycine cleavage system T protein (aminomethyltransferase): amt; glycine cleavage system H protein: 139372718, 139385046, 139406331, 139412181.

Galactose degradation, Leloir pathway, galactose => alpha-D-glucose-1P (module M00632, complete in this genome)
1. D-Galactose <=> alpha-D-Galactose (R10619, EC 5.1.3.3). Catalysed by aldose 1-epimerase: galm (139381643).
2. alpha-D-Galactose <=> alpha-D-Galactose 1-phosphate. ATP + alpha-D-Galactose <=> ADP + alpha-D-Galactose 1-phosphate (R01092, EC 2.7.1.6). Catalysed by galactokinase: galk1 (139367926).
3. alpha-D-Galactose 1-phosphate + UDP-glucose <=> UDP-alpha-D-galactose + D-Glucose 1-phosphate. UDP-glucose + alpha-D-Galactose 1-phosphate <=> D-Glucose 1-phosphate + UDP-alpha-D-galactose (R00955, EC 2.7.7.12). Catalysed by UDPglucose--hexose-1-phosphate uridylyltransferase: galt (139421801).
4. UDP-alpha-D-galactose <=> UDP-glucose. UDP-glucose <=> UDP-alpha-D-galactose (R00291, EC 5.1.3.2). Catalysed by UDP-glucose 4-epimerase: gale (139374295), 139383423.

Sulfoglycolipids biosynthesis, ceramide/1-alkyl-2-acylglycerol => sulfatide/seminolipid (module M00067, complete in this genome)
1. N-Acylsphingosine <=> Galactosylceramide. UDP-alpha-D-galactose + N-Acylsphingosine <=> UDP + Galactosylceramide (R01500, EC 2.4.1.47). Catalysed by ceramide galactosyltransferase: 139374559, 139419175.
2. Galactosylceramide <=> Sulfatide. 3'-Phosphoadenylyl sulfate + Galactosylceramide <=> Adenosine 3',5'-bisphosphate + Sulfatide (R04017, EC 2.8.2.11). Catalysed by galactosylceramide sulfotransferase: gal3st1a (139390110), 139410692, 139422553, 139423571.
3. New starting compound: 1-Alkyl-2-acylglycerol <=> Galactosyl-1-alkyl-2-acylglycerol. 1-Alkyl-2-acylglycerol + UDP-alpha-D-galactose <=> Galactosyl-1-alkyl-2-acylglycerol + UDP (R10804, EC 2.4.1.47). Catalysed by ceramide galactosyltransferase: 139374559, 139419175.
4. Galactosyl-1-alkyl-2-acylglycerol <=> Seminolipid. 3'-Phosphoadenylyl sulfate + Galactosyl-1-alkyl-2-acylglycerol <=> Adenosine 3',5'-bisphosphate + Seminolipid (R10805, EC 2.8.2.11). Catalysed by galactosylceramide sulfotransferase: gal3st1a, 139410692, 139422553, 139423571.

Dermatan sulfate degradation (module M00076, complete in this genome)
1. Dermatan sulfate <=> (GalNAc)2 (GlcA)1 (LIdoA)1 (S)3. Reaction R07820. No gene is listed for this step.
2. (GalNAc)2 (GlcA)1 (LIdoA)1 (S)3 <=> (GalNAc)2 (GlcA)1 (LIdoA)1 (S)2. G13041 + H2O <=> G13042 + Sulfate (R07821, EC 3.1.6.13). Catalysed by iduronate 2-sulfatase: 139391070.
3. (GalNAc)2 (GlcA)1 (LIdoA)1 (S)2 <=> (GalNAc)2 (GlcA)1 (S)2. G13042 + H2O <=> G12336 + L-Iduronic acid (R07822, EC 3.2.1.76). Catalysed by L-iduronidase: idua.
4. (GalNAc)2 (GlcA)1 (S)2 <=> (GalNAc)2 (GlcA)1 (S)1. G12336 + H2O <=> G13043 + Sulfate (R07823, EC 3.1.6.12). Catalysed by arylsulfatase B: arsb (139388392).
5. (GalNAc)2 (GlcA)1 (S)1 <=> DWA-2. G13043 + H2O <=> DWA-2 + N-Acetylgalactosamine (R07824, EC 3.2.1.35). Catalysed by hyaluronoglucosaminidase: hyal3 (139368724), 139370788, 139371318, hyal1 (139371319), spam1 (139381465), 139381471, 139381480, 139392913, 139407572, 139407573, 139413298, 139413775, 139417236.

Fatty acid biosynthesis, initiation (module M00082, complete in this genome)
1. Acetyl-CoA <=> Malonyl-CoA. ATP + Acetyl-CoA + HCO3- <=> ADP + Orthophosphate + Malonyl-CoA (R00742, EC 6.4.1.2). Catalysed by acetyl-CoA carboxylase / biotin carboxylase 2: 139389766, acacb (139410680); acetyl-CoA carboxylase / biotin carboxylase 1: 139418458, acaca (139422947).
2. Malonyl-CoA <=> Malonyl-[acyl-carrier protein]. Malonyl-CoA + Acyl-carrier protein <=> CoA + Malonyl-[acyl-carrier protein] (R01626, EC 2.3.1.39, 2.3.1.85). Catalysed by [acyl-carrier-protein] S-malonyltransferase: 139378454; fatty acid synthase, animal type: 139376776, 139381950.
3. From the substrate of step 1: Acetyl-CoA <=> Acetyl-[acyl-carrier protein]. Acetyl-CoA + Acyl-carrier protein <=> CoA + Acetyl-[acyl-carrier protein] (R01624, EC 2.3.1.85). Catalysed by fatty acid synthase, animal type: 139376776, 139381950.
4. Acetyl-[acyl-carrier protein] + Malonyl-[acyl-carrier protein] <=> Acetoacetyl-[acp]. Reaction R04355 (139376776, 139381950, oxsm), as in step 1 of module M00083.

Triacylglycerol biosynthesis (module M00089, complete in this genome)
1. sn-Glycerol 3-phosphate <=> 1-Acyl-sn-glycerol 3-phosphate. sn-Glycerol 3-phosphate + Acyl-CoA <=> 1-Acyl-sn-glycerol 3-phosphate + CoA (R00851, EC 2.3.1.15). Catalysed by glycerol-3-phosphate O-acyltransferase 1/2: gpam (139368212), gpat2 (139389910); glycerol-3-phosphate O-acyltransferase 3/4: agpat9l (139389585), 139389808, gpat3 (139408794), 139410915, 139411132, 139422854, 139422900.
2. 1-Acyl-sn-glycerol 3-phosphate <=> Phosphatidate. Phosphatidate + CoA <=> 1-Acyl-sn-glycerol 3-phosphate + Acyl-CoA (R02241, EC 2.3.1.51). Catalysed by lysophosphatidate acyltransferase: 139387832, 139408476; lysocardiolipin and lysophospholipid acyltransferase: lclat1 (139375112); lysophospholipid acyltransferase 1/2: 139375365, 139378721, mboat2a (139384171), 139395249, 139395672, 139405633, mboat2b (139406990), 139415005; lysophosphatidic acid acyltransferase / lysophosphatidylinositol acyltransferase: 139373273, 139376895, 139380934, 139381782, 139399480, 139413100; lysophosphatidiate acyltransferase: 139376932.
3. Phosphatidate <=> 1,2-Diacyl-sn-glycerol. Phosphatidate + H2O <=> 1,2-Diacyl-sn-glycerol + Orthophosphate (R02239, EC 3.1.3.4). Catalysed by phospholipid phosphatase: ppap2d (139365068), 139373116, 139376206, 139386838, 139389578, 139402028, 139406544, plpp3 (139406677), 139408890, 139409189, 139409338, 139411145, 139412946, 139421538, 139422758, 139423733; phosphatidate phosphatase LPIN: 139367180, 139370755, 139375351, 139383952, 139413802, 139420465.
4. 1,2-Diacyl-sn-glycerol <=> Triacylglycerol. Triacylglycerol + CoA <=> 1,2-Diacyl-sn-glycerol + Acyl-CoA (R02251, EC 2.3.1.20). Catalysed by diacylglycerol O-acyltransferase 1: 139370871, 139373810, 139376131, 139387362, 139392422; diacylglycerol O-acyltransferase 2: 139385734, 139418269, 139418326, 139423090.

UDP-GlcNAc biosynthesis, eukaryotes, Fru-6P => UDP-GlcNAc (module M00892, complete in this genome)
1. D-Fructose 6-phosphate <=> D-Glucosamine 6-phosphate. L-Glutamine + D-Fructose 6-phosphate <=> L-Glutamate + D-Glucosamine 6-phosphate (R00768, EC 2.6.1.16). Catalysed by glutamine---fructose-6-phosphate transaminase (isomerizing): 139366154, 139387902, 139390121, 139391066, 139410900.
2. D-Glucosamine 6-phosphate <=> N-Acetyl-D-glucosamine 6-phosphate. Acetyl-CoA + D-Glucosamine 6-phosphate <=> CoA + N-Acetyl-D-glucosamine 6-phosphate (R02058, EC 2.3.1.4). Catalysed by glucosamine-phosphate N-acetyltransferase: gnpnat1 (139383421).
3. N-Acetyl-D-glucosamine 6-phosphate <=> N-Acetyl-alpha-D-glucosamine 1-phosphate (R08193, EC 5.4.2.3). Catalysed by phosphoacetylglucosamine mutase: pgm3 (139407196).
4. N-Acetyl-alpha-D-glucosamine 1-phosphate <=> UDP-N-acetyl-alpha-D-glucosamine. UTP + N-Acetyl-alpha-D-glucosamine 1-phosphate <=> Diphosphate + UDP-N-acetyl-alpha-D-glucosamine (R00416, EC 2.7.7.23). Catalysed by UDP-N-acetylglucosamine/UDP-N-acetylgalactosamine diphosphorylase: 139406717, uap1l1 (139408395), 139409380.

Proline metabolism (module M00972, complete in this genome)
1. L-Ornithine <=> L-Glutamate 5-semialdehyde. L-Ornithine + 2-Oxoglutarate <=> L-Glutamate 5-semialdehyde + L-Glutamate (R00667, EC 2.6.1.13). Catalysed by ornithine--oxo-acid transaminase: oat (139381151).
2. L-Glutamate 5-semialdehyde <=> (S)-1-Pyrroline-5-carboxylate. L-Glutamate 5-semialdehyde <=> (S)-1-Pyrroline-5-carboxylate + H2O (R03314). Non-enzymatic.
3. (S)-1-Pyrroline-5-carboxylate <=> L-Proline. L-Proline + NAD+ <=> (S)-1-Pyrroline-5-carboxylate + NADH + H+ (R01248, EC 1.5.1.2). Catalysed by pyrroline-5-carboxylate reductase: 139365162, 139398347, pycr3 (139410238), 139424339. Alternatively: L-Proline + NADP+ <=> (S)-1-Pyrroline-5-carboxylate + NADPH + H+ (R01251, EC 1.5.1.2). Catalysed by pyrroline-5-carboxylate reductase: 139365162, 139398347, pycr3, 139424339.
4. L-Proline <=> (S)-1-Pyrroline-5-carboxylate. L-Proline + Quinone <=> (S)-1-Pyrroline-5-carboxylate + Hydroquinone (R01253, EC 1.5.5.2). Catalysed by proline dehydrogenase: 139408764, prodhb (139411182), prodha (139422879).

Serine biosynthesis, glycerate-3P => serine (module M00020, complete in this genome)
1. 3-Phospho-D-glycerate <=> 3-Phosphonooxypyruvate. 3-Phospho-D-glycerate + NAD+ <=> 3-Phosphonooxypyruvate + NADH + H+ (R01513, EC 1.1.1.95). Catalysed by D-3-phosphoglycerate dehydrogenase / 2-oxoglutarate reductase: 139380408, phgdh (139406022).
2. 3-Phosphonooxypyruvate <=> O-Phospho-L-serine. O-Phospho-L-serine + 2-Oxoglutarate <=> 3-Phosphonooxypyruvate + L-Glutamate (R04173, EC 2.6.1.52). Catalysed by phosphoserine aminotransferase: 139396915, 139396943.
3. O-Phospho-L-serine <=> L-Serine. O-Phospho-L-serine + H2O <=> L-Serine + Orthophosphate (R00582, EC 3.1.3.3). Catalysed by phosphoserine phosphatase: 139382405, 139386008.

GABA (gamma-Aminobutyrate) shunt (module M00027, complete in this genome)
1. L-Glutamate <=> 4-Aminobutanoate. L-Glutamate <=> 4-Aminobutanoate + CO2 (R00261, EC 4.1.1.15). Catalysed by glutamate decarboxylase: gad2 (139367107), 139376287, 139380066, gad3 (139386650), 139386831, 139387532, 139406024.
2. 4-Aminobutanoate <=> Succinate semialdehyde. 4-Aminobutanoate + 2-Oxoglutarate <=> Succinate semialdehyde + L-Glutamate (R01648, EC 2.6.1.19). Catalysed by 4-aminobutyrate aminotransferase / (S)-3-amino-2-methylpropionate transaminase: 139421718, abat (139421733), 139424433.
3. Succinate semialdehyde <=> Succinate. Succinate semialdehyde + NAD+ + H2O <=> Succinate + NADH + H+ (R00713, EC 1.2.1.24). Catalysed by succinate-semialdehyde dehydrogenase: aldh5a1 (139364615).

C10-C20 isoprenoid biosynthesis, non-plant eukaryotes (module M00367, complete in this genome)
1. Dimethylallyl diphosphate + Isopentenyl diphosphate <=> Geranyl diphosphate. Dimethylallyl diphosphate + Isopentenyl diphosphate <=> Diphosphate + Geranyl diphosphate (R01658, EC 2.5.1.1). Catalysed by farnesyl diphosphate synthase: 139388315, 139421016; geranylgeranyl diphosphate synthase, type III: ggps1 (139367401).
2. Geranyl diphosphate + Isopentenyl diphosphate <=> trans,trans-Farnesyl diphosphate. Geranyl diphosphate + Isopentenyl diphosphate <=> Diphosphate + trans,trans-Farnesyl diphosphate (R02003, EC 2.5.1.10). Catalysed by farnesyl diphosphate synthase: 139388315, 139421016; geranylgeranyl diphosphate synthase, type III: ggps1.
3. trans,trans-Farnesyl diphosphate + Isopentenyl diphosphate <=> Geranylgeranyl diphosphate. trans,trans-Farnesyl diphosphate + Isopentenyl diphosphate <=> Diphosphate + Geranylgeranyl diphosphate (R02061, EC 2.5.1.29). Catalysed by geranylgeranyl diphosphate synthase, type III: ggps1.

Inositol phosphate metabolism, Ins(1,3,4)P3 => phytate (module M00132, complete in this genome)
1. 1D-myo-Inositol 1,3,4-trisphosphate <=> 1D-myo-Inositol 1,3,4,6-tetrakisphosphate. ATP + 1D-myo-Inositol 1,3,4-trisphosphate <=> ADP + 1D-myo-Inositol 1,3,4,6-tetrakisphosphate (R03429, EC 2.7.1.159). Catalysed by inositol-1,3,4-trisphosphate 5/6-kinase / inositol-tetrakisphosphate 1-kinase: 139375182, 139383348, 139385414, itpk1a (139415244).
2. 1D-myo-Inositol 1,3,4,6-tetrakisphosphate <=> 1D-myo-Inositol 1,3,4,5,6-pentakisphosphate. ATP + 1D-myo-Inositol 1,3,4,6-tetrakisphosphate <=> ADP + 1D-myo-Inositol 1,3,4,5,6-pentakisphosphate (R03478, EC 2.7.1.140). Catalysed by inositol-polyphosphate multikinase: 139367961, ipmkb (139376584).
3. 1D-myo-Inositol 1,3,4,5,6-pentakisphosphate <=> Phytic acid. Phytic acid + ADP <=> 1D-myo-Inositol 1,3,4,5,6-pentakisphosphate + ATP (R05202, EC 2.7.1.158). Catalysed by inositol-pentakisphosphate 2-kinase: 139369957, ippk (139414491).

Glycosaminoglycan biosynthesis, chondroitin sulfate backbone (module M00058, complete in this genome)
1. (Gal)2 (GlcA)1 (Xyl)1 (Ser)1 <=> (Gal)2 (GalNAc)1 (GlcA)1 (Xyl)1 (Ser)1. UDP-N-acetyl-D-galactosamine + G00157 <=> UDP + G00158 (R05929, EC 2.4.1.174). Catalysed by chondroitin sulfate N-acetylgalactosaminyltransferase 1/2: 139381745, 139389625, 139408887, csgalnact2 (139409439), 139422773.
2. (Gal)2 (GalNAc)1 (GlcA)1 (Xyl)1 (Ser)1 <=> (Gal)2 (GalNAc)1 (GlcA)2 (Xyl)1 (Ser)1. UDP-D-glucuronate + G00158 <=> UDP + G00159 (R05931, EC 2.4.1.226). Catalysed by chondroitin polymerizing factor: 139380345, 139396914; chondroitin polymerizing factor 2: chpf2 (139367153), 139420477; chondroitin sulfate synthase: 139385080, 139408292, 139411786.
3. (Gal)2 (GalNAc)1 (GlcA)2 (Xyl)1 (Ser)1 <=> (Gal)2 (GalNAc)2 (GlcA)2 (Xyl)1 (Ser)1. UDP-N-acetyl-D-galactosamine + G00159 <=> UDP + G00160 (R05932, EC 2.4.1.175). Catalysed by chondroitin polymerizing factor: 139380345, 139396914; chondroitin sulfate synthase: 139385080, 139408292, 139411786.
